One subsystem of blankName (saracardoso/Metabolic_Models), a genome-scale metabolic model of Homo sapiens: 30 reactions and 32 genes.

1. MAR08545, EC 1.13.11.-
   arachidonate + O2 -> 12(R)-HPETE  (cytosol)
   Genes: ALOX12B

2. MAR08546
   (13E)-11alpha-hydroxy-9,15-dioxoprost-13-enoate + H+ + NADPH <-> NADP+ + prostaglandin E1  (cytosol)
   Genes: DHRS4 or CBR1 or CBR3

3. MAR08547
   H2O + leukotriene C4 <-> glycine + leukotriene F4  (cytosol)

4. MAR08549
   H2O + leukotriene F4 -> glutamate + leukotriene E4  (cytosol) Closed in the default model.

5. MAR08550, EC 4.4.1.20
   GSH + leukotriene A4 -> leukotriene C4  (endoplasmic reticulum)
   Genes: LTC4S

6. MAR08548, EC 2.3.2.2
   H2O + leukotriene C4 <-> glutamate + LTD4  (endoplasmic reticulum)
   Genes: GGT5 or GGT1 or GGTLC2 or GGT7 or GGT2P or GGTLC1 or GGT6

7. MAR08552
   H2O + LTD4 -> glycine + leukotriene E4  (cytosol) Closed in the default model.

8. MAR08554, EC 1.14.14.1
   arachidonate + H+ + NADPH + O2 -> 12-hydroxy-arachidonate + H2O + NADP+  (endoplasmic reticulum)
   Genes: CYP2F1

9. MAR08555, EC 1.14.14.1
   arachidonate + H+ + NADPH + O2 -> 18-hydroxy-arachidonate + H2O + NADP+  (endoplasmic reticulum)
   Genes: CYP4F8

10. MAR08556, EC 1.14.14.1
   arachidonate + H+ + NADPH + O2 -> 10-HETE + H2O + NADP+  (endoplasmic reticulum)
   Genes: CYP4F12

11. MAR08557, EC 1.14.99.1
   arachidonate + H+ + NADPH + 2 O2 -> H2O + NADP+ + prostaglandin H2  (cytosol)
   Genes: PTGS2 or PTGS1 Closed in the default model.

12. MAR08558, EC 1.14.99.1
   arachidonate + H+ + NADPH + 2 O2 -> H2O + NADP+ + prostaglandin H2  (endoplasmic reticulum)
   Genes: PTGS2 or PTGS1 Closed in the default model.

13. MAR08559, EC 5.3.99.2
   prostaglandin D2 <-> prostaglandin H2  (endoplasmic reticulum)
   Genes: PTGDS or HPGDS

14. MAR08560, EC 5.3.99.3
   prostaglandin E2 -> prostaglandin H2  (endoplasmic reticulum)
   Genes: PTGES3 or PTGES2 or PTGES Closed in the default model.

15. MAR08561
   20-OH-LTB4 + O2 -> 20-COOH-LTB4 + H+ + H2O  (endoplasmic reticulum) Closed in the default model.

16. Cytochrome P450 Leukotriene B4
   20-OH-LTB4 + NADPH + 1.5 O2 -> 20-COOH-LTB4 + 2 H2O + NADP+  (endoplasmic reticulum)
   Evidence: PMID 11160764, 2172735, 3001504 Closed in the default model.

17. RE2078M
   prostaglandin E2 -> H2O + prostaglandin A2  (mitochondria)
   Evidence: PMID 10200320, 234423 Closed in the default model.

18. Long-Chain-Fatty-Acid- Coenzyme A Ligase, EC 6.2.1.3
   6,7-dihydro-5-oxo-12-epi-LTB4 + ATP + CoA <-> 5-oxo-12(R)-hydroxy-eicosa-(8E,10E,14Z)-trienoyl-CoA + AMP + PPi  (mitochondria)
   Genes: ACSL4 or ACSL3 or ACSL1 or ACSL6 or ACSL5
   Evidence: PMID 9784915

19. Long-Chain-Fatty-Acid- Coenzyme A Ligase, EC 6.2.1.3
   6,7-dihydro-5-oxo-12-epi-LTB4 + ATP + CoA <-> 5-oxo-12(R)-hydroxy-eicosa-(8E,10E,14Z)-trienoyl-CoA + AMP + PPi  (endoplasmic reticulum)
   Genes: ACSL4 or ACSL3 or SLC27A2 or ACSL1 or ACSL6 or ACSL5
   Evidence: PMID 9784915

20. Long-Chain-Fatty-Acid- Coenzyme A Ligase, EC 6.2.1.3
   6,7-dihydro-5-oxo-12-epi-LTB4 + ATP + CoA <-> 5-oxo-12(R)-hydroxy-eicosa-(8E,10E,14Z)-trienoyl-CoA + AMP + PPi  (peroxisome)
   Genes: ACSL4 or ACSL3 or SLC27A2 or ACSL1 or ACSL6 or ACSL5
   Evidence: PMID 9784915

21. RE3421R
   prostaglandin J2 -> delta-12-prostaglandin J2  (endoplasmic reticulum)
   Evidence: PMID 11786541, 8521498 Closed in the default model.

22. Leukotriene-B4 20-Monooxygenase, EC 1.14.13.30
   10,11-dihydro-12-epi-LTB4 + H+ + NADPH + O2 -> 20-OH-10,11-dihydro-LTB4 + H2O + NADP+  (cytosol)
   Evidence: PMID 8244977, 9862787 Closed in the default model.

23. Leukotriene-B4 20-Monooxygenase, EC 1.14.13.30
   H+ + NADPH + O2 + 10,11-dihydro-12-epi-LTB4 -> 20-OH-10,11-dihydro-LTB4 + H2O + NADP+  (endoplasmic reticulum)
   Genes: CYP4F22 or CYP4F2 or CYP4F3
   Evidence: PMID 8244977, 9862787

24. Long-Chain-Fatty-Acid- Coenzyme A Ligase, EC 6.2.1.3
   10,11-dihydro-12-epi-LTB4 + ATP + CoA <-> 10,11-dihydro-LTB4-CoA + AMP + PPi  (mitochondria)
   Genes: ACSL4 or ACSL3 or ACSL1 or ACSL6 or ACSL5
   Evidence: PMID 9784915

25. Long-Chain-Fatty-Acid- Coenzyme A Ligase, EC 6.2.1.3
   ATP + CoA + 10,11-dihydro-12-epi-LTB4 <-> 10,11-dihydro-LTB4-CoA + AMP + PPi  (endoplasmic reticulum)
   Genes: ACSL4 or ACSL3 or SLC27A2 or ACSL1 or ACSL6 or ACSL5
   Evidence: PMID 9784915

26. Long-Chain-Fatty-Acid- Coenzyme A Ligase, EC 6.2.1.3
   10,11-dihydro-12-epi-LTB4 + ATP + CoA <-> 10,11-dihydro-LTB4-CoA + AMP + PPi  (peroxisome)
   Genes: ACSL4 or ACSL3 or SLC27A2 or ACSL1 or ACSL6 or ACSL5
   Evidence: PMID 9784915

27. RE3452C
   3 arachidonate + 5 H+ + 5 O2- -> 3 12-peroxy-(5Z,8Z,10E,14Z)-eicosatetraenoate + 4 H2O  (cytosol)
   Evidence: PMID 2123555

28. RE3490C, EC 3.1.2.2
   15(S)-HPETE -> 15(S)-HEPE + H2O  (cytosol)
   Evidence: PMID 11034610 Closed in the default model.

29. Formation of 15-Keto-Prostaglandin F2A, EC 1.1.1.141, 1.1.1.196
   NAD+ + prostaglandin F2alpha <-> H+ + NADH + 15-Keto-Prostaglandin F2A  (cytosol)
   Genes: HPGD
   Evidence: PMID 21962087

30. Formation of Thromboxane B2
   H2O + thromboxane A2 -> thromboxane B2  (cytosol)
   Evidence: PMID 21962087 Closed in the default model.

Genes: ALOX12B, DHRS4, CBR1, CBR3, GGT5, GGT1, GGTLC2, GGT7, GGT2P, GGTLC1, GGT6, LTC4S, CYP2F1, CYP4F8, CYP4F12, PTGS2, PTGS1, PTGDS, HPGDS, PTGES3, PTGES2, PTGES, ACSL4, ACSL3, ACSL1, ACSL6, ACSL5, SLC27A2, CYP4F22, CYP4F2, CYP4F3, HPGD

Subsystem: Eicosanoid metabolism